GCA_000026225.1 (dienerlab/2026_strain_course): L-leucine degradation V (oxidative Stickland reaction)
Organism: an organism or community that the file does not name
3 reactions and 3 genes.

1. L-Leucine:2-oxoglutarate aminotransferase (rxn00806_c0), EC 2.6.1.6, 2.6.1.42
   2-Oxoglutarate + L-Leucine <-> L-Glutamate + 4MOP  (cytosol)
   Genes: CU928158_2_3543 or CU928158_2_3919 or CU928158_2_997
   KEGG R01090; MetaNetX MNXR96229

2. L-Valine:2-oxoglutarate aminotransferase (rxn00903_c0), EC 2.6.1.6, 2.6.1.42
   2-Oxoglutarate + L-Valine <-> L-Glutamate + 3-Methyl-2-oxobutanoate  (cytosol)
   Genes: CU928158_2_3543 or CU928158_2_3919 or CU928158_2_997
   KEGG R01214; MetaNetX MNXR96230

3. L-Isoleucine:2-oxoglutarate aminotransferase (rxn01575_c0), EC 2.6.1.6, 2.6.1.42
   2-Oxoglutarate + L-Isoleucine <-> L-Glutamate + 3MOP  (cytosol)
   Genes: CU928158_2_3543 or CU928158_2_3919 or CU928158_2_997
   KEGG R02199; MetaNetX MNXR96228

Genes: CU928158_2_3543, CU928158_2_3919, CU928158_2_997